Fructose and mannose metabolism in Homo sapiens
Subsystem of blankName (saracardoso/Metabolic_Models), a genome-scale metabolic model of Homo sapiens. It holds 17 reactions and 27 genes.

1. MAR00454, EC 2.7.1.28
   ATP + glyceraldehyde => ADP + GAP + H+  (cytosol)
   Evidence: PMID 12125098 Closed in the default model.

2. MAR04315, EC 1.1.1.14
   D-glucitol + NAD+ <=> fructose + H+ + NADH  (cytosol)
   Genes: SORD

3. MAR04319, EC 2.7.1.1
   ATP + fructose => ADP + fructose-6-phosphate + H+  (cytosol)
   Genes: HKDC1 or HK1 or HK2 or HK3
   Evidence: PMID 16906315, 7061426, 7150652, 8717435 Closed in the default model.

4. MAR04297, EC 2.7.1.105
   ATP + fructose-6-phosphate => ADP + fructose-2,6-bisphosphate + H+  (cytosol)
   Genes: PFKFB4 or PFKFB2 or PFKFB1 or PFKFB3
   Evidence: PMID 7506254, 7688733 Closed in the default model.

5. MAR04706, EC 3.1.3.46, 3.1.3.11
   fructose-2,6-bisphosphate + H2O => fructose-6-phosphate + Pi  (cytosol)
   Genes: TIGAR or DLX4 or PFKFB4 or PFKFB2 or PFKFB1 or PFKFB3
   Evidence: PMID 11245921, 12379646, 15170386, 15581487, 16316985, 2837207 Closed in the default model.

6. MAR04383, EC 5.3.1.8
   fructose-6-phosphate <=> mannose-6-phosphate  (cytosol)
   Genes: MPI
   Evidence: PMID 10571009, 12231825, 15033941, 2085314, 7702210, 8381960

7. MAR04385, EC 5.4.2.8
   mannose-6-phosphate => mannose-1-phosphate  (cytosol)
   Genes: POLR3H or PMM1 or PMM2
   Evidence: PMID 10593562, 12889654, 15361947

8. MAR04386, EC 2.7.7.22, 2.7.7.13
   GDP + H+ + mannose-1-phosphate => GDP-mannose + Pi  (cytosol)
   Genes: GMPPA or RNF123 or GMPPB or AMIGO3
   Evidence: PMID 13876695

9. MAR04399, EC 4.2.1.47
   GDP-mannose => GDP-4-dehydro-6-deoxy-D-mannose + H2O  (cytosol)
   Genes: GMDS
   Evidence: PMID 9893952

10. MAR04400, EC 1.1.1.271
   GDP-4-dehydro-6-deoxy-D-mannose + H+ + NADH => GDP-L-fucose + NAD+  (cytosol)
   Genes: GFUS
   Evidence: PMID 10410995, 2428310, 9603974

11. MAR04401, EC 2.7.7.30
   GDP-L-fucose + PPi <=> GTP + H+ + L-fucose-1-phosphate  (cytosol)
   Genes: TNNI3K or FPGT or FPGT-TNNI3K
   Evidence: PMID 5646162, 6251080

12. MAR04402, EC 2.7.1.52
   6-deoxy-L-galactose + ATP <=> ADP + H+ + L-fucose-1-phosphate  (cytosol)
   Genes: FCSK
   Evidence: PMID 12056818, 12413479

13. MAR08768, EC 1.1.1.271
   GDP-4-dehydro-6-deoxy-D-mannose + H+ + NADPH => GDP-L-fucose + NADP+  (cytosol)
   Genes: GFUS

14. MAR04387, EC 2.7.7.13
   GTP + H+ + mannose-1-phosphate => GDP-mannose + PPi  (cytosol)
   Genes: GMPPA or GMPPB or AMIGO3
   Evidence: PMID 10025667, 8549746, 9451026 Closed in the default model.

15. MAR04316, EC 1.1.1.21
   D-glucitol + NADP+ => glucose + H+ + NADPH  (cytosol)
   Genes: AKR1B1 or AKR1B10 Closed in the default model.

16. MAR04490, EC 2.7.1.1
   ATP + mannose => ADP + H+ + mannose-6-phosphate  (cytosol)
   Genes: HKDC1 or HK1 or HK2 or HK3
   Evidence: PMID 16906315, 7061426, 7150652, 8717435 Closed in the default model.

17. Aldehyde Reductase, EC 1.1.1.21
   D-glucitol + NAD+ => glucose + H+ + NADH  (cytosol)
   Evidence: PMID 9537432 Closed in the default model.

Genes: PFKFB4, PFKFB2, PFKFB1, PFKFB3, SORD, AKR1B1, AKR1B10, HKDC1, HK1, HK2, HK3, MPI, POLR3H, PMM1, PMM2, GMPPA, RNF123, GMPPB, AMIGO3, GMDS, GFUS, TNNI3K, FPGT, FPGT-TNNI3K, FCSK, TIGAR, DLX4